cysteine and methionine metabolism in Clostridium acetobutylicum ATCC 824
Subsystem of ClAceto2 (MartinsMednis/ModeRator), a genome-scale metabolic model of Clostridium acetobutylicum ATCC 824. It holds 13 reactions and 1 gene.

reaction | equation | compartment | EC | gene rule | PMID
R00590: L-Serine hydro-lyase | L-Serine <-> H2O + 2-Aminoacrylate|2-Aminoacrylate|Dehydroalanine | cytoplasm | 4.3.1.17 | Unassigned | -
R01287: O-acetyl-L-homoserine:hydrogen sulfide | Hydrogen sulfide + O-Acetyl-L-homoserine -> Acetate + 0.3 H+ + L-Homocysteine | cytoplasm | 2.5.1.49 | Unassigned | -
R01288: O4-succinyl-L-homoserine:hydrogen sulfide | Hydrogen sulfide + O-Succinyl-L-homoserine <-> Succinate + 0.25 H+ + L-Homocysteine | cytoplasm | 2.5.1.48, 2.5.1.- | Unassigned | -
R01401: Methylthioadenosine methylthioribohydrolase | H2O + 0.01 H+ + 5'-Methylthioadenosine <-> Adenine + 5-Methylthio-D-ribose | cytoplasm | 3.2.2.9, 3.2.2.16 | Unassigned | -
R02026: O-acetyl-L-homoserine acetate-lyase (L-homocysteine forming) | H+ + Thiosulfate + Thioredoxin + O-Acetyl-L-homoserine -> Acetate + Sulfite + L-Homocysteine + Thioredoxin disulfide | cytoplasm | - | Unassigned | -
R02408: L-Cystine L-Cysteine-lyase (deaminating) | H2O + 0.99 H+ + L-Cystine <-> NH3 + Pyruvate + Thiocysteine | cytoplasm | 4.4.1.1, 4.4.1.8 | Unassigned | -
R02433: L-Cysteate:2-oxoglutarate aminotransferase | 2-Oxoglutarate + L-Cysteate <-> L-Glutamate + 3-Sulfopyruvate|3-Sulfopyruvate|3-Sulfopyruvic acid | cytoplasm | 2.6.1.1 | Unassigned | -
R00896: L-Cysteine:2-oxoglutarate aminotransferase | 2-Oxoglutarate + L-Cysteine <-> L-Glutamate + 0.01 H+ + Mercaptopyruvate | cytoplasm | 2.6.1.1 | Unassigned | -
R02619: 3-Sulfino-L-alanine:2-oxoglutarate aminotransferase | 2-Oxoglutarate + 3-Sulfino-L-alanine <-> L-Glutamate + 3-Sulfinylpyruvate | cytoplasm | 2.6.1.1 | Unassigned | -
R03104: 3-Mercaptolactate:NAD+ oxidoreductase | NAD+ + 3-Mercaptolactate <-> NADH + H+ + Mercaptopyruvate | cytoplasm | 1.1.1.27 | Unassigned | -
R04858: S-Adenosyl-L-methionine:DNA (cytosine-5-)-methyltransferase | S-Adenosyl-L-methionine + DNA cytosine <-> S-Adenosyl-L-homocysteine + DNA 5-methylcytosine | cytoplasm | 2.1.1.37 | Unassigned | -
R04859: O3-acetyl-L-serine:thiosulfate 2-amino-2-carboxyethyltransferase | H+ + Thiosulfate + Thioredoxin + O-Acetyl-L-serine -> Acetate + Sulfite + L-Cysteine + Thioredoxin disulfide | cytoplasm | 2.5.1.47, 2.5.1.49 | Unassigned | -
R03217: O-Acetyl-L-homoserine succinate-lyase (adding cysteine) | L-Cysteine + O-Acetyl-L-homoserine -> Acetate + 1.01 H+ + Cystathionine | cytoplasm | 2.5.1.48 | Unassigned | -